Exchange and demand reactions in Pantoea dispersa
Subsystem of Pantoea.dispersa_12_model (LanCong07/maize), a genome-scale metabolic model of Pantoea dispersa. It holds 1 reaction.

Boundary reactions, cytosol, leaves the system: 4-Hydroxy-benzyl alcohol.